# Glycolysis / Gluconeogenesis - Dechloromonas sp. TW-R-39-2
KEGG pathway dech00010
Organism: Dechloromonas sp. TW-R-39-2 (Prokaryotes > Bacteria > Betaproteobacteria > Dechloromonas)
The steps and any description are KEGG's general ones. This genome's genes are matched to them by orthology.
Class: Metabolism > Carbohydrate metabolism

## Gluconeogenesis, oxaloacetate => fructose-6P (module M00003, complete in this genome)
1) Oxaloacetate => Phosphoenolpyruvate. GTP + Oxaloacetate <=> GDP + Phosphoenolpyruvate + CO2 (R00431, EC 4.1.1.32). Catalysed by phosphoenolpyruvate carboxykinase (GTP): GBK02_05350. Alternatively: ITP + Oxaloacetate <=> IDP + Phosphoenolpyruvate + CO2 (R00726, EC 4.1.1.32). Catalysed by phosphoenolpyruvate carboxykinase (GTP): GBK02_05350.
2) Phosphoenolpyruvate <=> 2-Phospho-D-glycerate. 2-Phospho-D-glycerate <=> Phosphoenolpyruvate + H2O (R00658, EC 4.2.1.11). Catalysed by enolase 1/2/3: GBK02_10505.
3) 2-Phospho-D-glycerate <=> 3-Phospho-D-glycerate (R01518, EC 5.4.2.11, 5.4.2.12). Catalysed by 2,3-bisphosphoglycerate-independent phosphoglycerate mutase: GBK02_03420; 2,3-bisphosphoglycerate-dependent phosphoglycerate mutase: GBK02_05010.
4) 3-Phospho-D-glycerate <=> 3-Phospho-D-glyceroyl phosphate. ATP + 3-Phospho-D-glycerate <=> ADP + 3-Phospho-D-glyceroyl phosphate (R01512, EC 2.7.2.3). Catalysed by phosphoglycerate kinase: pgk (GBK02_16085).
5) 3-Phospho-D-glyceroyl phosphate <=> D-Glyceraldehyde 3-phosphate. D-Glyceraldehyde 3-phosphate + Orthophosphate + NAD+ <=> 3-Phospho-D-glyceroyl phosphate + NADH + H+ (R01061, EC 1.2.1.12). Catalysed by glyceraldehyde 3-phosphate dehydrogenase (phosphorylating): gap (GBK02_16070).
6) D-Glyceraldehyde 3-phosphate <=> Glycerone phosphate (R01015, EC 5.3.1.1). Catalysed by triosephosphate isomerase (TIM): GBK02_13470.
7) Glycerone phosphate + D-Glyceraldehyde 3-phosphate <=> D-Fructose 1,6-bisphosphate. D-Fructose 1,6-bisphosphate <=> Glycerone phosphate + D-Glyceraldehyde 3-phosphate (R01068, EC 4.1.2.13). Catalysed by fructose-bisphosphate aldolase, class II: GBK02_16095.
8) D-Fructose 1,6-bisphosphate => D-Fructose 6-phosphate. D-Fructose 1,6-bisphosphate + H2O <=> D-Fructose 6-phosphate + Orthophosphate (R00762, EC 3.1.3.11). Catalysed by fructose-1,6-bisphosphatase I: GBK02_16055.

## Pyruvate oxidation, pyruvate => acetyl-CoA (module M00307, complete in this genome)
1) Pyruvate + Thiamin diphosphate => 2-(alpha-Hydroxyethyl)thiamine diphosphate. Pyruvate + Thiamin diphosphate <=> 2-(alpha-Hydroxyethyl)thiamine diphosphate + CO2 (R00014, EC 1.2.4.1). Catalysed by pyruvate dehydrogenase E1 component: aceE (GBK02_05495).
2) 2-(alpha-Hydroxyethyl)thiamine diphosphate + Enzyme N6-(lipoyl)lysine <=> [Dihydrolipoyllysine-residue acetyltransferase] S-acetyldihydrolipoyllysine + Thiamin diphosphate (R03270, EC 1.2.4.1). Catalysed by pyruvate dehydrogenase E1 component: aceE.
3) [Dihydrolipoyllysine-residue acetyltransferase] S-acetyldihydrolipoyllysine <=> Acetyl-CoA + Enzyme N6-(dihydrolipoyl)lysine. Acetyl-CoA + Enzyme N6-(dihydrolipoyl)lysine <=> CoA + [Dihydrolipoyllysine-residue acetyltransferase] S-acetyldihydrolipoyllysine (R02569, EC 2.3.1.12). Catalysed by pyruvate dehydrogenase E2 component (dihydrolipoyllysine-residue acetyltransferase): aceF (GBK02_05500).
  Alternative to steps 1-3: Pyruvate => Acetyl-CoA. Pyruvate + CoA + NAD+ <=> Acetyl-CoA + CO2 + NADH + H+ (R00209, EC 1.2.1.104). Catalysed by pyruvate dehydrogenase E1 component: aceE; dihydrolipoyl dehydrogenase: lpdA (GBK02_05505), lpdA (GBK02_08310); pyruvate dehydrogenase E2 component (dihydrolipoyllysine-residue acetyltransferase): aceF. Alternatively: 2 Reduced ferredoxin + Acetyl-CoA + CO2 + 2 H+ <=> 2 Oxidized ferredoxin + Pyruvate + CoA (R01196, EC 1.2.7.1). Catalysed by pyruvate-ferredoxin/flavodoxin oxidoreductase: nifJ (GBK02_08395). Alternatively: Pyruvate + CoA + Oxidized flavodoxin <=> Acetyl-CoA + CO2 + Reduced flavodoxin (R10866, EC 1.2.8.1). Catalysed by pyruvate-ferredoxin/flavodoxin oxidoreductase: nifJ.
4) Enzyme N6-(dihydrolipoyl)lysine <=> Enzyme N6-(lipoyl)lysine. Enzyme N6-(dihydrolipoyl)lysine + NAD+ <=> Enzyme N6-(lipoyl)lysine + NADH + H+ (R07618, EC 1.8.1.4). Catalysed by dihydrolipoyl dehydrogenase: lpdA.

## Glycolysis (Embden-Meyerhof pathway), glucose => pyruvate (module M00001, partly present)
1) alpha-D-Glucose => alpha-D-Glucose 6-phosphate. Reaction R01786 or R02189 or R09085. No gene is listed for this step.
2) alpha-D-Glucose 6-phosphate <=> D-Fructose 6-phosphate (R13199, EC 5.3.1.9). Catalysed by glucose-6-phosphate isomerase: GBK02_04960.
3) D-Fructose 6-phosphate => D-Fructose 1,6-bisphosphate. ATP + D-Fructose 6-phosphate <=> ADP + D-Fructose 1,6-bisphosphate (R00756, EC 2.7.1.11). Catalysed by ATP-dependent phosphofructokinase / diphosphate-dependent phosphofructokinase: GBK02_06235.
4) D-Fructose 1,6-bisphosphate <=> Glycerone phosphate + D-Glyceraldehyde 3-phosphate. Reaction R01068 (GBK02_16095), as in step 7 of module M00003.
5) Glycerone phosphate <=> D-Glyceraldehyde 3-phosphate. Reaction R01015 (GBK02_13470), as in step 6 of module M00003.
6) D-Glyceraldehyde 3-phosphate <=> 3-Phospho-D-glyceroyl phosphate. Reaction R01061 (gap), as in step 5 of module M00003.
7) 3-Phospho-D-glyceroyl phosphate <=> 3-Phospho-D-glycerate. Reaction R01512 (pgk), as in step 4 of module M00003.
8) 3-Phospho-D-glycerate <=> 2-Phospho-D-glycerate. Reaction R01518 (GBK02_03420, GBK02_05010), as in step 3 of module M00003.
9) 2-Phospho-D-glycerate <=> Phosphoenolpyruvate. Reaction R00658 (GBK02_10505), as in step 2 of module M00003.
10) Phosphoenolpyruvate => Pyruvate. ATP + Pyruvate <=> ADP + Phosphoenolpyruvate (R00200, EC 2.7.1.40). Catalysed by pyruvate kinase: pyk (GBK02_16090).

## Further reactions
  alpha-D-Glucose 6-phosphate <=> beta-D-Glucose 6-phosphate (R02739, EC 5.1.3.15, 5.3.1.9). Catalysed by glucose-6-phosphate 1-epimerase: GBK02_08780; glucose-6-phosphate isomerase: GBK02_04960.
  alpha-D-Glucose 6-phosphate <=> beta-D-Fructose 6-phosphate (R02740, EC 5.3.1.9). Catalysed by glucose-6-phosphate isomerase: GBK02_04960.
  D-Fructose 6-phosphate <=> D-Fructose 1,6-bisphosphate. Diphosphate + D-Fructose 6-phosphate <=> Orthophosphate + D-Fructose 1,6-bisphosphate (R00764, EC 2.7.1.90). Catalysed by ATP-dependent phosphofructokinase / diphosphate-dependent phosphofructokinase: GBK02_06235.
  Pyruvate <=> Phosphoenolpyruvate. ATP + Pyruvate + H2O <=> AMP + Phosphoenolpyruvate + Orthophosphate (R00199, EC 2.7.9.2). Catalysed by pyruvate, water dikinase: ppsA (GBK02_11665).
  Acetate => Acetyl-CoA. ATP + Acetate + CoA <=> AMP + Diphosphate + Acetyl-CoA (R00235, EC 6.2.1.1). Catalysed by acetyl-CoA synthetase: acs (GBK02_08600).
  Acetaldehyde <=> Acetate. Acetaldehyde + NADP+ + H2O <=> Acetate + NADPH + H+ (R00711, EC 1.2.1.-). Catalysed by aldehyde dehydrogenase: GBK02_08020.
  D-Glucose 1-phosphate <=> alpha-D-Glucose 6-phosphate (R00959, EC 5.4.2.2). Catalysed by phosphomannomutase / phosphoglucomutase: GBK02_05805.
  Ethanol <=> Acetaldehyde. Ethanol + 2 Ferricytochrome c <=> 2 Ferrocytochrome c + Acetaldehyde + 2 H+ (R05198, EC 1.1.2.8). Catalysed by alcohol dehydrogenase (cytochrome c): GBK02_08045.

## Modules complete in this genome
  Glycolysis, core module involving three-carbon compounds (M00002)
  Gluconeogenesis, oxaloacetate => fructose-6P (M00003)
  Pyruvate oxidation, pyruvate => acetyl-CoA (M00307)
